One subsystem of Path2Models BMID000000141867, a genome-scale metabolic model of Bacillus amyloliquefaciens (strain ATCC 23350 / DSM 7 / BCRC 11601 / NBRC 15535 / NRRL B-14393): 27 reactions and 35 genes.
The model assigns no subsystems; reactions are grouped by the KEGG pathway of their KEGG reaction, so a group may be only a fragment of its pathway. Arrows are two-way because the pipeline did not curate directions.

1. ATP:L-aspartate 4-phosphotransferase, EC 2.7.2.4
   ATP + L-aspartate(1-) ⇌ 4-phosphonato-L-aspartic acid(2-) + ADP  (intracellular)
   Genes: BAMF_0347 or BAMF_1748 or BAMF_2653

2. L-Aspartate-4-semialdehyde:NADP+ oxidoreductase (phosphorylating), EC 1.2.1.11
   H(+) + 4-phosphonato-L-aspartic acid(2-) + NADPH ⇌ L-aspartate 4-semialdehyde + NADP(+) + phosphate  (intracellular)
   Genes: BAMF_1747

3. L-Homoserine:NAD+ oxidoreductase, EC 1.1.1.3
   H(+) + NADH(2-) + L-aspartate 4-semialdehyde ⇌ L-homoserine zwitterion + NAD(+)  (intracellular)
   Genes: BAMF_3030

4. ATP:L-homoserine O-phosphotransferase, EC 2.7.1.39
   H(+) + O-phosphonato-L-homoserine(2-) + ADP ⇌ ATP + L-homoserine zwitterion  (intracellular)
   Genes: BAMF_3028

5. L-homoserine:NADP+ oxidoreductase, EC 1.1.1.3
   H(+) + L-aspartate 4-semialdehyde + NADPH ⇌ L-homoserine zwitterion + NADP(+)  (intracellular)
   Genes: BAMF_3030

6. p-Cumic alcohol:NADP+ oxidoreductase, EC 1.2.1.8
   H2O + betaine aldehyde + NADP(+) ⇌ 2 H(+) + betaine + NADPH  (intracellular)
   Genes: BAMF_2872

7. p-cumic alcohol:NAD+ oxidoreductase, EC 1.2.1.3, 1.2.1.8
   H2O + betaine aldehyde + NAD(+) ⇌ 2 H(+) + NADH(2-) + betaine  (intracellular)
   Genes: BAMF_2872

8. Trimethylaminoacetate:L-homosysteine S-methyltransferase, EC 2.1.1.5
   homocysteine zwitterion + betaine ⇌ N,N-dimethylglycine zwitterion + L-methionine zwitterion  (intracellular)
   Genes: BAMF_0220 or BAMF_1175 or BAMF_1407 or BAMF_3724

9. 3-Phospho-D-glycerate:NAD+ 2-oxidoreductase, EC 1.1.1.95
   H(+) + NADH(2-) + 3-phospho-hydroxypyruvate ⇌ 3-phospho-D-glycerate + NAD(+)  (intracellular)
   Genes: BAMF_1971 or BAMF_2207

10. 2-Phospho-D-glycerate 2,3-phosphomutase, EC 5.4.2.1, 5.4.2.4
   3-phospho-D-glycerate ⇌ 2-phospho-D-glycerate  (intracellular)
   Genes: BAMF_3253

11. ATP:(R)-glycerate 3-phosphotransferase, EC 2.7.1.31
   H(+) + 3-phospho-D-glycerate + ADP ⇌ D-glycerate + ATP  (intracellular)
   Genes: BAMF_0014

12. L-threonine:NAD+ oxidoreductase, EC 1.1.1.103
   2 H(+) + NADH(2-) + L-2-amino-3-oxobutanoate ⇌ L-threonine zwitterion + NAD(+)  (intracellular)
   Genes: BAMF_1771

13. dihydrolipoylprotein:NAD+ oxidoreductase, EC 1.8.1.4
   H(+) + NADH(2-) + lipoylprotein ⇌ dihydrolipoylprotein + NAD(+)  (intracellular)
   Genes: BAMF_0784 or BAMF_1536 or BAMF_2303

14. S-aminomethyldihydrolipoylprotein:(6S)-tetrahydrofolate aminomethyltransferase (ammonia-forming), EC 2.1.2.10
   NH4(+) + dihydrolipoylprotein + (6R)-5,10-methylenetetrahydrofolate ⇌ (6S)-5,6,7,8-tetrahydrofolate + S(8)-aminomethyldihydrolipoylprotein  (intracellular)
   Genes: BAMF_2360 or BAMF_2483 or BAMF_3527

15. glycine:lipoylprotein oxidoreductase (decarboxylating and acceptor-aminomethylating), EC 1.4.4.2
   CO(2) + S(8)-aminomethyldihydrolipoylprotein ⇌ glycine + lipoylprotein  (intracellular)
   Genes: BAMF_2358 or BAMF_2359

16. 5,10-Methylenetetrahydrofolate:glycine hydroxymethyltransferase, EC 2.1.2.1
   (6R)-5,10-methylenetetrahydrofolate + H2O + glycine ⇌ L-serine + (6S)-5,6,7,8-tetrahydrofolate  (intracellular)
   Genes: BAMF_2483 or BAMF_3527 or BAMF_2360

17. L-serine ammonia-lyase, EC 4.2.1.13, 4.3.1.15, 4.3.1.17, 4.3.1.19
   NH4(+) + pyruvate ⇌ L-serine  (intracellular)
   Genes: BAMF_1657 or BAMF_1658 or BAMF_2078

18. CDP-diacylglycerol:L-serine 3-phosphatidyltransferase, EC 2.7.8.8
   H(+) + CMP + 3-sn-phosphatidyl-L-serine ⇌ a CDP-diacylglycerol + L-serine  (intracellular)
   Genes: BAMF_0212

19. L-serine hydro-lyase [adding 1-C-(indol-3-yl)glycerol 3-phosphate; L-tryptophan and glyceraldehyde-3-phosphate-forming], EC 4.2.1.20
   H2O + D-glyceraldehyde 3-phosphate + L-tryptophan zwitterion ⇌ L-serine + (1S,2R)-1-C-(indol-3-yl)glycerol 3-phosphate(2-)  (intracellular)
   Genes: BAMF_2164 or BAMF_2165

20. L-Serine:glyoxylate aminotransferase, EC 2.6.1.45
   L-serine + glyoxylate ⇌ glycine + 3-hydroxypyruvate  (intracellular)
   Genes: BAMF_2483 or BAMF_3527

21. Acetyl-CoA:glycine C-acetyltransferase, EC 2.3.1.29, 2.3.1.37
   H(+) + CoA + L-2-amino-3-oxobutanoate ⇌ acetyl-CoA(4-) + glycine  (intracellular)
   Genes: BAMF_1772

22. R08557, EC 1.1.1.-, 1.1.1.1, 1.1.99.1
   H(+) + NADH(2-) + betaine aldehyde ⇌ NAD(+) + choline  (intracellular)
   Genes: BAMF_2871

23. R08558, EC 1.1.1.-, 1.1.1.1
   H(+) + betaine aldehyde + NADPH ⇌ NADP(+) + choline  (intracellular)
   Genes: BAMF_2871

24. L-threonine ammonia-lyase (2-oxobutanoate-forming), EC 4.3.1.19
   NH4(+) + 2-oxobutanoate ⇌ L-threonine zwitterion  (intracellular)
   Genes: BAMF_2078

25. O-phospho-L-homoserine phosphate-lyase (adding water;L-threonine-forming), EC 4.2.3.1, 4.2.99.2
   O-phosphonato-L-homoserine(2-) + H2O ⇌ L-threonine zwitterion + phosphate  (intracellular)
   Genes: BAMF_3029

26. 3-Phosphoserine:2-oxoglutarate aminotransferase, EC 2.6.1.52
   2-oxoglutarate + O-phospho-L-serine ⇌ 3-phospho-hydroxypyruvate + L-glutamate  (intracellular)
   Genes: BAMF_1096

27. D-serine ammonia-lyase, EC 4.3.1.18
   NH4(+) + pyruvate ⇌ D-serine zwitterion  (intracellular)
   Genes: BAMF_2274

Subsystem: Glycine, serine and threonine metabolism